SRR22360817_bin.11 (ParkinsonLab/Chicken_microbiome): ARGDEGRAD-PWY2
Organism: an organism or community that the file does not name
3 reactions and 2 genes.
The model file names no subsystems; reactions are grouped by the subsystem or pathway that their identifiers have in BiGG, VMH, KEGG or MetaCyc, so a group may be only a fragment of its pathway.

1. ATP:carbamate phosphotransferase, EC 2.7.2.2
   ATP + CO2 + NH3 <-> ADP + 2 H+ + Carbamoylphosphate  (cytosol)
   Genes: k141_12782_3600_2695

2. ATP:carbamate phosphotransferase, EC 2.7.2.2
   ATP + Carbamate <-> ADP + Carbamoylphosphate  (cytosol)
   Genes: k141_12782_3600_2695

3. L-Arginine iminohydrolase, EC 3.5.3.6
   H2O + L-Arginine -> NH3 + Citrulline  (cytosol)
   Genes: k141_12782_5843_4617

Genes: k141_12782_3600_2695, k141_12782_5843_4617